Lactobacillus crispatus strain UMNLC16 (Tjmoutinho/Lactobacillus): Reactions with no subsystem (part 2 of 2)
Organism: Lactobacillus crispatus
251 reactions and 181 genes.

125. Biuret amidohydrolase (rxn03848_c), EC 3.5.1.84
   H2O + H+ + Biuret <-> CO2 + NH3 + Urea  (cytosol)
   Genes: 47770__SBML_DOTQSBML_DOT__peg_._1745 or 47770__SBML_DOTQSBML_DOT__peg_._466

126. Undecaprenyl-diphospho-N-acetylmuramoyl-(N-acetylglucosamine)- (rxn03406_c), EC 6.3.1.2
   ATP + NH3 + Undecaprenyl-diphospho-N-acetylmuramoyl-(N-acetylglucosamine)-L-alanyl-D-glutamyl-L-lysyl-D-alanyl-D-alanine -> ADP + Phosphate + H+ + Undecaprenyl-diphospho-N-acetylmuramoyl-(N-acetylglucosamine)-L-alanyl-D-glutaminyl-L-lysyl-D-alanyl-D-alanine  (cytosol)
   Genes: 47770__SBML_DOTQSBML_DOT__peg_._873

127. guanylate kinase (GMP:dATP) (rxn09562_c)
   H+ + dATP + GMP <-> GDP + dADP  (cytosol)
   Genes: 47770__SBML_DOTQSBML_DOT__peg_._1003

128. rxn03282 (rxn03282_c), EC 1.1.1.1
   NAD + 5beta-Cholestane-3alpha,7alpha,26-triol <-> NADH + H+ + 3alpha,7alpha-Dihydroxy-5beta-cholestan-26-al  (cytosol)
   Genes: 47770__SBML_DOTQSBML_DOT__peg_._1265

129. Isomaltose 6-alpha-D-glucanohydrolase (rxn01259_c), EC 3.2.1.10
   H2O + Brachiose -> 2 D-Glucose  (cytosol)
   Genes: 47770__SBML_DOTQSBML_DOT__peg_._1920

130. RNA transcription (rxn13784_c)
   -> RNA transcription  (cytosol)
   Genes: 47770__SBML_DOTQSBML_DOT__peg_._1026 and 47770__SBML_DOTQSBML_DOT__peg_._1070 and 47770__SBML_DOTQSBML_DOT__peg_._110 and 47770__SBML_DOTQSBML_DOT__peg_._142 and 47770__SBML_DOTQSBML_DOT__peg_._143 and 47770__SBML_DOTQSBML_DOT__peg_._1880 and 47770__SBML_DOTQSBML_DOT__peg_._2053 and 47770__SBML_DOTQSBML_DOT__peg_._742 and 47770__SBML_DOTQSBML_DOT__peg_._743

131. CDP-diacylglycerol synthetase (n-C12:0) (rxn08306_c), EC 2.7.7.41
   CTP + 1,2-didodecanoyl-sn-glycerol 3-phosphate <-> PPi + H+ + CDP-1,2-didodecanoylglycerol  (cytosol)
   Genes: 47770__SBML_DOTQSBML_DOT__peg_._1065

132. alpha-D-Hexose 1-phosphate 1,6-phosphomutase (rxn02379_c), EC 5.4.2.2
   alpha-D-Hexose 1-phosphate <-> alpha-D-Hexose 6-phosphate  (cytosol)
   Genes: 47770__SBML_DOTQSBML_DOT__peg_._1917

133. formaldehyde:NAD+ oxidoreductase (mycothiol-formylating) (rxn03618_c), EC 1.2.1.-, 1.2.1.66
   NAD + Formaldehyde + Mycothiol <-> NADH + H+ + S-Formylmycothiol  (cytosol)
   Genes: 47770__SBML_DOTQSBML_DOT__peg_._437

134. Acetyl-CoA:maltose O-acetyltransferase (rxn01133_c), EC 2.3.1.79
   Acetyl-CoA + Maltose -> CoA + Acetyl-maltose  (cytosol)
   Genes: 47770__SBML_DOTQSBML_DOT__peg_._1552

135. aminopeptidase (rxn12643_c), EC 3.4.13.18
   H2O + Ala-Leu -> L-Alanine + L-Leucine  (cytosol)
   Genes: 47770__SBML_DOTQSBML_DOT__peg_._788 or 47770__SBML_DOTQSBML_DOT__peg_._992

136. isotetradecanoyl-lipoteichoic acid synthesis (n=24), linked, unsubstituted (rxn10294_c), EC 2.7.8.12
   24 CDPglycerol + Diglucosyl-1,2 diisotetradecanoylglycerol <-> 24 CMP + 24 H+ + Isotetradecanoyllipoteichoic acid (n=24), linked, unsubstituted  (cytosol)
   Genes: 47770__SBML_DOTQSBML_DOT__peg_._1128

137. isotetradecanoyl-lipoteichoic acid synthesis (n=24), unlinked, D-alanine substituted (rxn10321_c)
   24 ATP + 24 D-Alanine + Isotetradecanoyllipoteichoic acid (n=24), linked, unsubstituted -> 24 PPi + 24 AMP + 48 H+ + Isotetradecanoyllipoteichoic acid (n=24), linked, D-alanine substituted  (cytosol)
   Genes: 47770__SBML_DOTQSBML_DOT__peg_._1979

138. isotetradecanoyl-lipoteichoic acid synthesis (n=24), linked, glucose substituted (rxn10303_c), EC 2.4.1.52
   24 UDP-glucose + Isotetradecanoyllipoteichoic acid (n=24), linked, unsubstituted <-> 24 UDP + Isotetradecanoyllipoteichoic acid (n=24), linked, glucose substituted  (cytosol)
   Genes: 47770__SBML_DOTQSBML_DOT__peg_._1132

139. Secondary_alcohol:NAD+ oxidoreductase (rxn05872_c), EC 1.1.1.1
   NAD + Secondary alcohol <-> NADH + H+ + Ketone  (cytosol)
   Genes: 47770__SBML_DOTQSBML_DOT__peg_._1265

140. Protein biosynthesis (rxn13782_c)
   -> Protein biosynthesis  (cytosol)
   Genes: (47770__SBML_DOTQSBML_DOT__peg_._1225 or 47770__SBML_DOTQSBML_DOT__peg_._123) and 47770__SBML_DOTQSBML_DOT__peg_._1006 and 47770__SBML_DOTQSBML_DOT__peg_._1014 and 47770__SBML_DOTQSBML_DOT__peg_._103 and 47770__SBML_DOTQSBML_DOT__peg_._1036 and 47770__SBML_DOTQSBML_DOT__peg_._1039 and 47770__SBML_DOTQSBML_DOT__peg_._104 and 47770__SBML_DOTQSBML_DOT__peg_._1060 and 47770__SBML_DOTQSBML_DOT__peg_._109 and 47770__SBML_DOTQSBML_DOT__peg_._111 and 47770__SBML_DOTQSBML_DOT__peg_._1118 and 47770__SBML_DOTQSBML_DOT__peg_._1119 and 47770__SBML_DOTQSBML_DOT__peg_._112 and 47770__SBML_DOTQSBML_DOT__peg_._1120 and 47770__SBML_DOTQSBML_DOT__peg_._113 and 47770__SBML_DOTQSBML_DOT__peg_._117 and 47770__SBML_DOTQSBML_DOT__peg_._118 and 47770__SBML_DOTQSBML_DOT__peg_._119 and 47770__SBML_DOTQSBML_DOT__peg_._120 and 47770__SBML_DOTQSBML_DOT__peg_._121 and 47770__SBML_DOTQSBML_DOT__peg_._122 and 47770__SBML_DOTQSBML_DOT__peg_._124 and 47770__SBML_DOTQSBML_DOT__peg_._125 and 47770__SBML_DOTQSBML_DOT__peg_._126 and 47770__SBML_DOTQSBML_DOT__peg_._127 and 47770__SBML_DOTQSBML_DOT__peg_._128 and 47770__SBML_DOTQSBML_DOT__peg_._129 and 47770__SBML_DOTQSBML_DOT__peg_._1295 and 47770__SBML_DOTQSBML_DOT__peg_._1299 and 47770__SBML_DOTQSBML_DOT__peg_._130 and 47770__SBML_DOTQSBML_DOT__peg_._131 and 47770__SBML_DOTQSBML_DOT__peg_._1315 and 47770__SBML_DOTQSBML_DOT__peg_._132 and 47770__SBML_DOTQSBML_DOT__peg_._133 and 47770__SBML_DOTQSBML_DOT__peg_._134 and 47770__SBML_DOTQSBML_DOT__peg_._135 and 47770__SBML_DOTQSBML_DOT__peg_._136 and 47770__SBML_DOTQSBML_DOT__peg_._137 and 47770__SBML_DOTQSBML_DOT__peg_._139 and 47770__SBML_DOTQSBML_DOT__peg_._140 and 47770__SBML_DOTQSBML_DOT__peg_._147 and 47770__SBML_DOTQSBML_DOT__peg_._151 and 47770__SBML_DOTQSBML_DOT__peg_._1527 and 47770__SBML_DOTQSBML_DOT__peg_._1528 and 47770__SBML_DOTQSBML_DOT__peg_._1581 and 47770__SBML_DOTQSBML_DOT__peg_._163 and 47770__SBML_DOTQSBML_DOT__peg_._1716 and 47770__SBML_DOTQSBML_DOT__peg_._1772 and 47770__SBML_DOTQSBML_DOT__peg_._1877 and 47770__SBML_DOTQSBML_DOT__peg_._1878 and 47770__SBML_DOTQSBML_DOT__peg_._2054 and 47770__SBML_DOTQSBML_DOT__peg_._2062 and 47770__SBML_DOTQSBML_DOT__peg_._2064 and 47770__SBML_DOTQSBML_DOT__peg_._2066 and 47770__SBML_DOTQSBML_DOT__peg_._2161 and 47770__SBML_DOTQSBML_DOT__peg_._217 and 47770__SBML_DOTQSBML_DOT__peg_._224 and 47770__SBML_DOTQSBML_DOT__peg_._23 and 47770__SBML_DOTQSBML_DOT__peg_._416 and 47770__SBML_DOTQSBML_DOT__peg_._417 and 47770__SBML_DOTQSBML_DOT__peg_._455 and 47770__SBML_DOTQSBML_DOT__peg_._456 and 47770__SBML_DOTQSBML_DOT__peg_._483 and 47770__SBML_DOTQSBML_DOT__peg_._506 and 47770__SBML_DOTQSBML_DOT__peg_._533 and 47770__SBML_DOTQSBML_DOT__peg_._589 and 47770__SBML_DOTQSBML_DOT__peg_._590 and 47770__SBML_DOTQSBML_DOT__peg_._607 and 47770__SBML_DOTQSBML_DOT__peg_._66 and 47770__SBML_DOTQSBML_DOT__peg_._76 and 47770__SBML_DOTQSBML_DOT__peg_._86 and 47770__SBML_DOTQSBML_DOT__peg_._866 and 47770__SBML_DOTQSBML_DOT__peg_._87 and 47770__SBML_DOTQSBML_DOT__peg_._990 and 47770__SBML_DOTQSBML_DOT__peg_._991

141. CDP-diacylglycerol synthetase (n-C16:1) (rxn08310_c), EC 2.7.7.41
   CTP + 1,2-dihexadec-9-enoyl-sn-glycerol 3-phosphate <-> PPi + H+ + CDP-1,2-dihexadec-9-enoylglycerol  (cytosol)
   Genes: 47770__SBML_DOTQSBML_DOT__peg_._1065

142. anteisopentadecanoyl-phosphatidate cytidylyltransferase (rxn10224_c), EC 2.7.7.41
   CTP + 1,2-dianteisopentadecanoyl-sn-glycerol 3-phosphate <-> PPi + H+ + CDP-1,2-dianteisopentadecanoylglycerol  (cytosol)
   Genes: 47770__SBML_DOTQSBML_DOT__peg_._1065

143. Maltodextrin glucosidase (dextrin) (rxn09989_c)
   5 H2O + Dextrin -> 6 D-Glucose  (cytosol)
   Genes: 47770__SBML_DOTQSBML_DOT__peg_._1920

144. UDPglucosamine 4-epimerase (rxn02737_c), EC 5.1.3.16
   UDP-glucosamine <-> UDP-galactosamine  (cytosol)
   Genes: 47770__SBML_DOTQSBML_DOT__peg_._910

145. Arbutin 6-phosphate glucohydrolase (rxn08025_c), EC 3.2.1.86
   H2O + Arbutin-6P <-> D-glucose-6-phosphate + Quinol  (cytosol)
   Genes: 47770__SBML_DOTQSBML_DOT__peg_._1229 or 47770__SBML_DOTQSBML_DOT__peg_._195 or 47770__SBML_DOTQSBML_DOT__peg_._319 or 47770__SBML_DOTQSBML_DOT__peg_._320 or 47770__SBML_DOTQSBML_DOT__peg_._325 or 47770__SBML_DOTQSBML_DOT__peg_._330

146. 6-phospho-beta-glucosidase (rxn09992_c)
   H2O + Salicin-6P -> D-glucose-6-phosphate + Saligenin  (cytosol)
   Genes: 47770__SBML_DOTQSBML_DOT__peg_._1229 or 47770__SBML_DOTQSBML_DOT__peg_._195 or 47770__SBML_DOTQSBML_DOT__peg_._319 or 47770__SBML_DOTQSBML_DOT__peg_._320 or 47770__SBML_DOTQSBML_DOT__peg_._325 or 47770__SBML_DOTQSBML_DOT__peg_._330

147. citrate oxaloacetate-lyase (forming acetate from the pro-S carboxymethyl group of citrate) (rxn00265_c), EC 4.1.3.6
   Citrate <-> Acetate + Oxaloacetate  (cytosol)
   Genes: 47770__SBML_DOTQSBML_DOT__peg_._399 or 47770__SBML_DOTQSBML_DOT__peg_._400 or 47770__SBML_DOTQSBML_DOT__peg_._398

148. ATP:erythritol 4-phosphotransferase (rxn01754_c), EC 2.7.1.27
   ATP + Phycite <-> ADP + D-Erythritol 4-phosphate  (cytosol)
   Genes: 47770__SBML_DOTQSBML_DOT__peg_._1925

149. rxn04132 (rxn04132_c)
   H2O + 5-Hydroxyisourate -> CO2 + H+ + (R)-Allantoin  (cytosol)

150. L-Lactate dehydrogenase (menaquinone) (rxn08793_c), EC 1.1.2.3
   L-Lactate + Menaquinone 8 -> Pyruvate + Menaquinol 8  (cytosol)
   Genes: 47770__SBML_DOTQSBML_DOT__peg_._1530 or 47770__SBML_DOTQSBML_DOT__peg_._157 or 47770__SBML_DOTQSBML_DOT__peg_._392

151. anteisopentadecanoyl-lipoteichoic acid synthesis (n=24), linked, unsubstituted (rxn10296_c), EC 2.7.8.12
   24 CDPglycerol + Diglucosyl-1,2 dianteisopentadecanoylglycerol <-> 24 CMP + 24 H+ + Anteisopentadecanoyllipoteichoic acid (n=24), linked, unsubstituted  (cytosol)
   Genes: 47770__SBML_DOTQSBML_DOT__peg_._1128

152. anteisopentadecanoyl-lipoteichoic acid synthesis (n=24), linked, glucose substituted (rxn10305_c), EC 2.4.1.52
   24 UDP-glucose + Anteisopentadecanoyllipoteichoic acid (n=24), linked, unsubstituted <-> 24 UDP + Anteisopentadecanoyllipoteichoic acid (n=24), linked, glucose substituted  (cytosol)
   Genes: 47770__SBML_DOTQSBML_DOT__peg_._1132

153. anteisopentadecanoyl-lipoteichoic acid synthesis (n=24), unlinked, D-alanine substituted (rxn10323_c)
   24 ATP + 24 D-Alanine + Anteisopentadecanoyllipoteichoic acid (n=24), linked, unsubstituted -> 24 PPi + 24 AMP + 47 H+ + Anteisopentadecanoyllipoteichoic acid (n=24), linked, D-alanine substituted  (cytosol)
   Genes: 47770__SBML_DOTQSBML_DOT__peg_._1979

154. ATP:protein-L-histidine N(pi)-phosphotransferase (rxn06197_c), EC 2.7.13.1
   ATP + Protein histidine <-> ADP + H+ + Protein N-pros-phosphohistidine  (cytosol)
   Genes: 47770__SBML_DOTQSBML_DOT__peg_._1214 or 47770__SBML_DOTQSBML_DOT__peg_._1922 or 47770__SBML_DOTQSBML_DOT__peg_._947

155. CDP-diacylglycerol synthetase (n-C18:1) (rxn08312_c), EC 2.7.7.41
   CTP + 1,2-dioctadec-11-enoyl-sn-glycerol 3-phosphate <-> PPi + H+ + CDP-1,2-dioctadec-11-enoylglycerol  (cytosol)
   Genes: 47770__SBML_DOTQSBML_DOT__peg_._1065

156. rxn06750 (rxn06750_c), EC 2.4.99.8
   CMP-N-acetylneuraminate + GM2 <-> CMP + H+ + GD2  (cytosol)
   Genes: 47770__SBML_DOTQSBML_DOT__peg_._999

157. malonate carboxy-lyase (biotin-independent/biotin-dependent) (rxn12206_c), EC 4.1.1.88, 4.1.1.89
   H+ + Malonate -> CO2 + Acetate  (cytosol)
   Genes: 47770__SBML_DOTQSBML_DOT__peg_._200 and 47770__SBML_DOTQSBML_DOT__peg_._200 and 47770__SBML_DOTQSBML_DOT__peg_._202

158. CDP-diacylglycerol synthetase (n-C16:0) (rxn08309_c), EC 2.7.7.41
   CTP + 1,2-dihexadecanoyl-sn-glycerol 3-phosphate <-> PPi + H+ + CDP-1,2-dihexadecanoylglycerol  (cytosol)
   Genes: 47770__SBML_DOTQSBML_DOT__peg_._1065

159. [Protein]-L-serine epimerase (rxn06870_c), EC 5.1.1.16
   Protein serine <-> [Protein]-D-serine  (cytosol)
   Genes: 47770__SBML_DOTQSBML_DOT__peg_._15

160. ADP:D-ribose-5-phosphate adenylyltransferase (rxn00773_c), EC 2.7.7.35
   ADP + ribose-5-phosphate <-> Phosphate + ADPribose  (cytosol)
   Genes: 47770__SBML_DOTQSBML_DOT__peg_._1134 or 47770__SBML_DOTQSBML_DOT__peg_._1472

161. isopentadecanoyl-lipoteichoic acid synthesis (n=24), linked, unsubstituted (rxn10295_c), EC 2.7.8.12
   24 CDPglycerol + Diglucosyl-1,2 diisopentadecanoylglycerol <-> 24 CMP + 24 H+ + Isopentadecanoyllipoteichoic acid (n=24), linked, unsubstituted  (cytosol)
   Genes: 47770__SBML_DOTQSBML_DOT__peg_._1128

162. isopentadecanoyl-lipoteichoic acid synthesis (n=24), linked, glucose substituted (rxn10304_c), EC 2.4.1.52
   24 UDP-glucose + Isopentadecanoyllipoteichoic acid (n=24), linked, unsubstituted <-> 24 UDP + Isopentadecanoyllipoteichoic acid (n=24), linked, glucose substituted  (cytosol)
   Genes: 47770__SBML_DOTQSBML_DOT__peg_._1132

163. isopentadecanoyl-lipoteichoic acid synthesis (n=24), unlinked, D-alanine substituted (rxn10322_c)
   24 ATP + 24 D-Alanine + Isopentadecanoyllipoteichoic acid (n=24), linked, unsubstituted -> 24 PPi + 24 AMP + 48 H+ + Isopentadecanoyllipoteichoic acid (n=24), linked, D-alanine substituted  (cytosol)
   Genes: 47770__SBML_DOTQSBML_DOT__peg_._1979

164. CMP-N-acetylneuraminate:alpha-N-acetylneuraminyl-2,3-beta-D-galactoside alpha-2,8-N-acetylneuraminyltransferase (rxn06728_c), EC 2.4.99.8
   CMP-N-acetylneuraminate + alpha-N-Acetylneuraminyl-2,3-beta-D-galactosyl-R <-> CMP + H+ + alpha-N-Acetylneuraminyl-2,8-alpha-N-acetylneuraminyl-2,3-beta-D- galactosyl-R  (cytosol)
   Genes: 47770__SBML_DOTQSBML_DOT__peg_._999

165. Lysolecithin 2,3-acylmutase (rxn02391_c), EC 5.4.1.1
   3-Lysolecithin <-> 2-Lysolecithin  (cytosol)
   Genes: 47770__SBML_DOTQSBML_DOT__peg_._1237

166. isopentadecanoyl-phosphatidate cytidylyltransferase (rxn10223_c), EC 2.7.7.41
   CTP + 1,2-diisopentadecanoyl-sn-glycerol 3-phosphate <-> PPi + H+ + CDP-1,2-diisopentadecanoylglycerol  (cytosol)
   Genes: 47770__SBML_DOTQSBML_DOT__peg_._1065

167. Dihydrolipoamide:NAD+ oxidoreductase (rxn01241_c), EC 1.8.1.4
   NAD + Dihydrolipoamide <-> NADH + H+ + Lipoamide  (cytosol)
   Genes: 47770__SBML_DOTQSBML_DOT__peg_._1643

168. 6-phospho-beta-D-glucosyl-(1->4)-D-glucose 6-phosphoglucohydrolase (rxn00608_c), EC 3.2.1.86
   H2O + cellobiose 6-phoshate -> D-Glucose + D-glucose-6-phosphate  (cytosol)
   Genes: (47770__SBML_DOTQSBML_DOT__peg_._1229 or 47770__SBML_DOTQSBML_DOT__peg_._195 or 47770__SBML_DOTQSBML_DOT__peg_._319 or 47770__SBML_DOTQSBML_DOT__peg_._320 or 47770__SBML_DOTQSBML_DOT__peg_._325 or 47770__SBML_DOTQSBML_DOT__peg_._330) or (47770__SBML_DOTQSBML_DOT__peg_._1229 or 47770__SBML_DOTQSBML_DOT__peg_._195 or 47770__SBML_DOTQSBML_DOT__peg_._319 or 47770__SBML_DOTQSBML_DOT__peg_._320 or 47770__SBML_DOTQSBML_DOT__peg_._325 or 47770__SBML_DOTQSBML_DOT__peg_._330)

169. myristoyl-lipoteichoic acid synthesis (n=24), linked, unsubstituted (rxn10290_c), EC 2.7.8.12
   24 CDPglycerol + Diglucosyl-1,2 dimyristoylglycerol <-> 24 CMP + 24 H+ + Myristoyllipoteichoic acid (n=24), linked, unsubstituted  (cytosol)
   Genes: 47770__SBML_DOTQSBML_DOT__peg_._1128

170. myristoyl-lipoteichoic acid synthesis (n=24), unlinked, D-alanine substituted (rxn10317_c)
   24 ATP + 24 D-Alanine + Myristoyllipoteichoic acid (n=24), linked, unsubstituted -> 24 PPi + 24 AMP + 50 H+ + Myristoyllipoteichoic acid (n=24), linked, D-alanine substituted  (cytosol)
   Genes: 47770__SBML_DOTQSBML_DOT__peg_._1979

171. myristoyl-lipoteichoic acid synthesis (n=24), linked, glucose substituted (rxn10299_c), EC 2.4.1.52
   24 UDP-glucose + Myristoyllipoteichoic acid (n=24), linked, unsubstituted <-> 24 UDP + Myristoyllipoteichoic acid (n=24), linked, glucose substituted  (cytosol)
   Genes: 47770__SBML_DOTQSBML_DOT__peg_._1132

172. Undecaprenyl-diphospho-N-acetylmuramoyl-(N-acetylglucosamine)- (rxn03409_c), EC 6.3.1.2
   ATP + NH3 + Undecaprenyl-diphospho-N-acetylmuramoyl--N-acetylglucosamine-L-ala-D-glu-meso-2-6-diaminopimeloyl-D-ala-D-ala -> ADP + Phosphate + H+ + Undecaprenyl-diphospho-N-acetylmuramoyl-(N-acetylglucosamine)-L-alanyl-D-glutaminyl-meso-2,6-diaminopimeloyl-D-alanyl-D-alanine  (cytosol)
   Genes: 47770__SBML_DOTQSBML_DOT__peg_._873

173. CDP-glycerol:poly(glycerophosphate) glycerophosphotransferase (rxn10192_c), EC 2.7.8.12
   45 CDPglycerol + N-Acetyl-beta-D-mannosaminyl-1,4-N-acetyl-D- glucosaminyldiphosphoundecaprenol <-> 45 CMP + 45 H+ + Prenol-45n teichoic acid  (cytosol)
   Genes: 47770__SBML_DOTQSBML_DOT__peg_._1128 and 47770__SBML_DOTQSBML_DOT__peg_._1128

174. Poly(glycerol-phosphate) alpha-glucosyltransferase (rxn10193_c), EC 2.4.1.52
   45 UDP-glucose + Prenol-45n teichoic acid <-> 45 UDP + Prenol-45n teichoic acid-glucose substituted  (cytosol)
   Genes: 47770__SBML_DOTQSBML_DOT__peg_._1132

175. D-alanine-poly(phosphoribitol) ligase (rxn10191_c), EC 6.1.1.13
   45 ATP + 45 D-Alanine + Prenol-45n teichoic acid -> 45 PPi + 45 AMP + 90 H+ + Prenol-45n teichoic acid-alanine substituted  (cytosol)
   Genes: 47770__SBML_DOTQSBML_DOT__peg_._1979 and 47770__SBML_DOTQSBML_DOT__peg_._1981 and 47770__SBML_DOTQSBML_DOT__peg_._1982

176. adenylate kinase (Inorganic triphosphate) (rxn10052_c)
   AMP + Triphosphate <-> ADP + PPi  (cytosol)
   Genes: 47770__SBML_DOTQSBML_DOT__peg_._115

177. rxn04133 (rxn04133_c)
   H2O + 5-Hydroxyisourate -> CO2 + H+ + Allantoin  (cytosol)

178. palmitoyl-lipoteichoic acid synthesis (n=24), linked, unsubstituted (rxn10289_c), EC 2.7.8.12
   24 CDPglycerol + Diglucosyl-1,2 dipalmitoylglycerol <-> 24 CMP + 24 H+ + Palmitoyllipoteichoic acid (n=24), linked, unsubstituted  (cytosol)
   Genes: 47770__SBML_DOTQSBML_DOT__peg_._1128

179. palmitoyl-lipoteichoic acid synthesis (n=24), linked, glucose substituted (rxn10298_c), EC 2.4.1.52
   24 UDP-glucose + Palmitoyllipoteichoic acid (n=24), linked, unsubstituted <-> 24 UDP + Palmitoyllipoteichoic acid (n=24), linked, glucose substituted  (cytosol)
   Genes: 47770__SBML_DOTQSBML_DOT__peg_._1132

180. palmitoyl-lipoteichoic acid synthesis (n=24), unlinked, D-alanine substituted (rxn10316_c)
   24 ATP + 24 D-Alanine + Palmitoyllipoteichoic acid (n=24), linked, unsubstituted -> 24 PPi + 24 AMP + 48 H+ + Palmitoyllipoteichoic acid (n=24), linked, D-alanine substituted  (cytosol)
   Genes: 47770__SBML_DOTQSBML_DOT__peg_._1979

181. hydrogen peroxide reductase (thioredoxin) (rxn09296_c), EC 1.11.1.-
   H2O2 + trdrd -> 2 H2O + trdox  (cytosol)
   Genes: Thioredoxin

182. CDP-diacylglycerol synthetase (n-C14:0) (rxn08307_c), EC 2.7.7.41
   CTP + 1,2-ditetradecanoyl-sn-glycerol 3-phosphate <-> PPi + H+ + CDP-1,2-ditetradecanoylglycerol  (cytosol)
   Genes: 47770__SBML_DOTQSBML_DOT__peg_._1065

183. Lysophospholipase L1 (2-acylglycerophosphoglycerol, n-C18:0) (periplasm) (rxn08815_c), EC 3.1.1.5
   H+ + ocdca + Glycerophosphoglycerol -> H2O + 1-Acyl-sn-glycero-3-phosphoglycerol octadecanoyl  (cytosol)

184. Phospholipase A2 (phosphatidylglycerol, n-C18:0) (periplasm) (rxn09163_c), EC 3.1.1.4
   H+ + ocdca + 1-Acyl-sn-glycero-3-phosphoglycerol octadecanoyl -> H2O + Phosphatidylglycerol dioctadecanoyl  (cytosol)

185. stearoyl-cardiolipin synthase (rxn10336_c)
   2 Phosphatidylglycerol dioctadecanoyl -> Glycerol + Stearoylcardiolipin (B. subtilis)  (cytosol)

186. cob(II)yrinic acid a,c-diamide reductase (rxn10482_c)
   NAD + H+ + 2 Cob(I)yrinate diamide -> NADH + 2 Cob(II)yrinate diamide  (cytosol)

187. Cobalt-precorrin-2 C(20)-methyltransferase (rxn04046_c), EC 2.1.1.151
   S-Adenosyl-homocysteine + Cobalt-precorrin 3 -> S-Adenosyl-L-methionine + 2 H+ + Cobalt-precorrin 2  (cytosol)

188. Lysophospholipase L2 (2-acylglycerophosphoethanolamine, n-C18:0) (rxn08843_c), EC 3.1.1.5
   H+ + Glycerophosphoethanolamine + ocdca -> H2O + 2-Acyl-sn-glycero-3-phosphoethanolamine (n-C18:0)  (cytosol)

189. Phospholipase A1 (phosphatidylethanolamine, n-C18:0) (periplasm) (rxn09135_c), EC 3.1.1.32
   H+ + ocdca + 2-Acyl-sn-glycero-3-phosphoethanolamine (n-C18:0) -> H2O + phosphatidylethanolamine dioctadecanoyl  (cytosol)

190. TECA4S (rxn10197_c)
   H2O + 30 UDP-glucose + 30 UDP-N-acetyl-D-galactosamine -> 30 UDP + 30 H+ + 30 UMP + tcam  (cytosol)

191. precorrin-5 C1-methyltransferase (rxn04049_c), EC 2.1.1.-
   S-Adenosyl-homocysteine + H+ + Acetaldehyde + Cobalt-precorrin 6 -> H2O + S-Adenosyl-L-methionine + Cobalt-precorrin 5  (cytosol)

192. trans-hexaprenyltranstransferase (rxn03891_c), EC 2.5.1.-, 2.5.1.30
   Isopentenyldiphosphate + all-trans-Hexaprenyl diphosphate -> PPi + H+ + all-trans-Heptaprenyl diphosphate  (cytosol)

193. rxn12008 (rxn12008_c), EC 2.5.1.-
   Isopentenyldiphosphate + all-trans-Heptaprenyl diphosphate -> PPi + H+ + Farnesylfarnesylgeraniol  (cytosol)

194. 2-octaprenyl-6-methoxyphenol hydroxylase (rxn12224_c)
   O2 + 2-Octaprenyl-6-methoxyphenol -> H2O + 2-Octaprenyl-6-methoxy-1,4-benzoquinone  (cytosol)

195. 2-octaprenylphenol hydroxylase (rxn12225_c)
   O2 + 2 2-Octaprenylphenol -> 2 2-Octaprenyl-6-hydroxyphenol  (cytosol)

196. precorrin-6Y C5,15-methyltransferase (decarboxylating) (rxn04051_c), EC 2.1.1.132
   CO2 + 2 S-Adenosyl-homocysteine + H+ + Cobalt-precorrin 8 -> 2 S-Adenosyl-L-methionine + Cobalt-precorrin 6B  (cytosol)

197. S-adenosylmethione:2-demthylmenaquinone methyltransferase (menaquinone 7) (rxn13661_c)
   S-Adenosyl-homocysteine + H+ + Menaquinone 7 -> S-Adenosyl-L-methionine + 2dmmq7  (cytosol)

198. 1,4-dihydroxy-2-naphthoate octaprenyltransferase (rxn05267_c)
   NADH + CO2 + PPi + H+ + 2dmmq7 -> NAD + 1-4-Dihydroxy-2-naphthoate + all-trans-Heptaprenyl diphosphate  (cytosol)

199. 12-methyl-trans-tetra-dec-2-enoyl-ACP:NADP+ oxidoreductase (A-specific) (rxn05378_c), EC 1.3.1.0
   NADPH + H+ + 12-methyl-trans-tetra-dec-2-enoyl-ACP -> NADP + 12-methyl-tetra-decanoyl-ACP  (cytosol)

200. 12-methyl-tetra-decanoyl-ACP:malonyl-[acyl-carrier-protein] C-acyltransferase (decarboxylating) (rxn05379_c), EC 2.3.1.0
   Malonyl-acyl-carrierprotein- + 12-methyl-tetra-decanoyl-ACP -> CO2 + ACP + 14-methyl-3-oxo-hexa-decanoyl-ACP  (cytosol)

201. Fatty acid biosynthesis (n-C18:0) (rxn10954_c)
   8 H2O + 16 NADP + 7 CO2 + 7 ACP + Octadecanoyl-ACP -> 16 NADPH + 15 H+ + Acetoacetyl-ACP + 7 Malonyl-acyl-carrierprotein-  (cytosol)

202. 9-methyl-decanoyl-ACP:malonyl-[acyl-carrier-protein] C-acyltransferase (decarboxylating) (rxn05396_c), EC 2.3.1.0
   Malonyl-acyl-carrierprotein- + 9-methyl-decanoyl-ACP -> CO2 + ACP + 11-methyl-3-oxo-dodecanoyl-ACP  (cytosol)

203. 3-methylbutanoyl-CoA:[acyl-carrier-protein] transferase (rxn05383_c), EC 2.3.1.0
   Isovaleryl-CoA + ACP -> CoA + H+ + isovaleryl-ACP  (cytosol)

204. 3-methylbutanoyl-ACP:malonyl-[acyl-carrier-protein] C-acyltransferase (decarboxylating) (rxn05384_c), EC 2.3.1.0
   Malonyl-acyl-carrierprotein- + isovaleryl-ACP -> CO2 + ACP + 5-methyl-3-oxo-hexanoyl-ACP  (cytosol)

205. 2-methylbutanoyl-CoA:[acyl-carrier-protein] transferase (rxn05358_c), EC 2.3.1.0
   2-Methylbutyryl-CoA + ACP -> CoA + H+ + 2-methylbutyryl-ACP  (cytosol)

206. 4-methyl-3-oxo-hexanoyl-ACP:malonyl-[acyl-carrier-protein] C-acyltransferase (decarboxylating) (rxn05359_c), EC 2.3.1.0
   Malonyl-acyl-carrierprotein- + 2-methylbutyryl-ACP -> CO2 + ACP + 4-methyl-3-oxo-hexanoyl-ACP  (cytosol)

207. 4-methyl-3-oxo-hexanoyl-ACP:NADP+ oxidoreductase (rxn05360_c), EC 1.1.1.0
   NADPH + H+ + 4-methyl-3-oxo-hexanoyl-ACP -> NADP + 4-methyl-3-hydroxy-hexanoyl-ACP  (cytosol)

208. 4-methyl-3-hydroxy-hexanoyl-ACP hydro-lyase (rxn05361_c), EC 4.2.1.0
   4-methyl-3-hydroxy-hexanoyl-ACP -> H2O + 4-methyl-trans-hex-2-enoyl-ACP  (cytosol)

209. 4-methyl-trans-hex-2-enoyl-ACP:NADP+ oxidoreductase (A-specific) (rxn05362_c), EC 1.3.1.0
   NADPH + H+ + 4-methyl-trans-hex-2-enoyl-ACP -> NADP + 4-methyl-hexanoyl-ACP  (cytosol)

210. 4-methyl-hexanoyl-ACP:malonyl-[acyl-carrier-protein] C-acyltransferase (decarboxylating) (rxn05363_c), EC 2.3.1.0
   Malonyl-acyl-carrierprotein- + 4-methyl-hexanoyl-ACP -> CO2 + ACP + 6-methyl-3-oxo-octanoyl-ACP  (cytosol)

211. 6-methyl-3-oxo-octanoyl-ACP:NADP+ oxidoreductase (rxn05364_c), EC 1.1.1.0
   NADPH + H+ + 6-methyl-3-oxo-octanoyl-ACP -> NADP + 6-methyl-3-hydroxy-octanoyl-ACP  (cytosol)

212. 6-methyl-3-hydroxy-octanoyl-ACP hydro-lyase (rxn05365_c), EC 4.2.1.0
   6-methyl-3-hydroxy-octanoyl-ACP -> H2O + 6-methyl-trans-oct-2-enoyl-ACP  (cytosol)

213. 6-methyl-trans-oct-2-enoyl-ACP:NADP+ oxidoreductase (A-specific) (rxn05366_c), EC 1.3.1.0
   NADPH + H+ + 6-methyl-trans-oct-2-enoyl-ACP -> NADP + 6-methyl-octanoyl-ACP  (cytosol)

214. 6-methyl-octanoyl-ACP:malonyl-[acyl-carrier-protein] C-acyltransferase (decarboxylating) (rxn05367_c), EC 2.3.1.0
   Malonyl-acyl-carrierprotein- + 6-methyl-octanoyl-ACP -> CO2 + ACP + 8-methyl-3-oxo-decanoyl-ACP  (cytosol)

215. 8-methyl-3-oxo-decanoyl-ACP:NADP+ oxidoreductase (rxn05368_c), EC 1.1.1.0
   NADPH + H+ + 8-methyl-3-oxo-decanoyl-ACP -> NADP + 8-methyl-3-hydroxy-decanoyl-ACP  (cytosol)

216. 8-methyl-3-hydroxy-decanoyl-ACP hydro-lyase (rxn05369_c), EC 4.2.1.0
   8-methyl-3-hydroxy-decanoyl-ACP -> H2O + 8-methyl-trans-dec-2-enoyl-ACP  (cytosol)

217. 8-methyl-trans-dec-2-enoyl-ACP:NADP+ oxidoreductase (A-specific) (rxn05370_c), EC 1.3.1.0
   NADPH + H+ + 8-methyl-trans-dec-2-enoyl-ACP -> NADP + 8-methyl-decanoyl-ACP  (cytosol)

218. 8-methyl-decanoyl-ACP:malonyl-[acyl-carrier-protein] C-acyltransferase (decarboxylating) (rxn05371_c), EC 2.3.1.0
   Malonyl-acyl-carrierprotein- + 8-methyl-decanoyl-ACP -> CO2 + ACP + 10-methyl-3-oxo-dodecanoyl-ACP  (cytosol)

219. 10-methyl-3-oxo-dodecanoyl-ACP:NADP+ oxidoreductase (rxn05372_c), EC 1.1.1.0
   NADPH + H+ + 10-methyl-3-oxo-dodecanoyl-ACP -> NADP + 10-methyl-3-hydroxy-dodecanoyl-ACP  (cytosol)

220. 10-methyl-3-hydroxy-dodecanoyl-ACP hydro-lyase (rxn05373_c), EC 4.2.1.0
   10-methyl-3-hydroxy-dodecanoyl-ACP -> H2O + 10-methyl-trans-dodec-2-enoyl-ACP  (cytosol)

221. 10-methyl-trans-dodec-2-enoyl-ACP:NADP+ oxidoreductase (A-specific) (rxn05374_c), EC 1.3.1.0
   NADPH + H+ + 10-methyl-trans-dodec-2-enoyl-ACP -> NADP + 10-methyl-dodecanoyl-ACP  (cytosol)

222. 10-methyl-dodecanoyl-ACP:malonyl-[acyl-carrier-protein] C-acyltransferase (decarboxylating) (rxn05375_c), EC 2.3.1.0
   Malonyl-acyl-carrierprotein- + 10-methyl-dodecanoyl-ACP -> CO2 + ACP + 12-methyl-3-oxo-tetra-decanoyl-ACP  (cytosol)

223. 12-methyl-3-oxo-tetra-decanoyl-ACP:NADP+ oxidoreductase (rxn05376_c), EC 1.1.1.0
   NADPH + H+ + 12-methyl-3-oxo-tetra-decanoyl-ACP -> NADP + 12-methyl-3-hydroxy-tetra-decanoyl-ACP  (cytosol)

224. 12-methyl-3-hydroxy-tetra-decanoyl-ACP hydro-lyase (rxn05377_c), EC 4.2.1.0
   12-methyl-3-hydroxy-tetra-decanoyl-ACP -> H2O + 12-methyl-trans-tetra-dec-2-enoyl-ACP  (cytosol)

225. 5-methyl-3-oxo-hexanoyl-ACP:NADP+ oxidoreductase (rxn05385_c), EC 1.1.1.0
   NADPH + H+ + 5-methyl-3-oxo-hexanoyl-ACP -> NADP + 5-methyl-3-hydroxy-hexanoyl-ACP  (cytosol)

226. 5-methyl-3-hydroxy-hexanoyl-ACP hydro-lyase (rxn05386_c), EC 4.2.1.0
   5-methyl-3-hydroxy-hexanoyl-ACP -> H2O + 5-methyl-trans-hex-2-enoyl-ACP  (cytosol)

227. 5-methyl-trans-hex-2-enoyl-ACP:NADP+ oxidoreductase (A-specific) (rxn05387_c), EC 1.3.1.0
   NADPH + H+ + 5-methyl-trans-hex-2-enoyl-ACP -> NADP + 5-methyl-hexanoyl-ACP  (cytosol)

228. 5-methyl-hexanoyl-ACP:malonyl-[acyl-carrier-protein] C-acyltransferase (decarboxylating) (rxn05388_c), EC 2.3.1.0
   Malonyl-acyl-carrierprotein- + 5-methyl-hexanoyl-ACP -> CO2 + ACP + 7-methyl-3-oxo-octanoyl-ACP  (cytosol)

229. 7-methyl-3-oxo-octanoyl-ACP:NADP+ oxidoreductase (rxn05389_c), EC 1.1.1.0
   NADPH + H+ + 7-methyl-3-oxo-octanoyl-ACP -> NADP + 7-methyl-3-hydroxy-octanoyl-ACP  (cytosol)

230. 7-methyl-3-hydroxy-octanoyl-ACP hydro-lyase (rxn05390_c), EC 4.2.1.0
   7-methyl-3-hydroxy-octanoyl-ACP -> H2O + 7-methyl-trans-oct-2-enoyl-ACP  (cytosol)

231. 7-methyl-trans-oct-2-enoyl-ACP:NADP+ oxidoreductase (A-specific) (rxn05391_c), EC 1.3.1.0
   NADPH + H+ + 7-methyl-trans-oct-2-enoyl-ACP -> NADP + 7-methyl-octanoyl-ACP  (cytosol)

232. 7-methyl-octanoyl-ACP:malonyl-[acyl-carrier-protein] C-acyltransferase (decarboxylating) (rxn05392_c), EC 2.3.1.0
   Malonyl-acyl-carrierprotein- + 7-methyl-octanoyl-ACP -> CO2 + ACP + 9-methyl-3-oxo-decanoyl-ACP  (cytosol)

233. 9-methyl-3-oxo-decanoyl-ACP:NADP+ oxidoreductase (rxn05393_c), EC 1.1.1.0
   NADPH + H+ + 9-methyl-3-oxo-decanoyl-ACP -> NADP + 9-methyl-3-hydroxy-decanoyl-ACP  (cytosol)

234. 9-methyl-3-hydroxy-decanoyl-ACP hydro-lyase (rxn05394_c), EC 4.2.1.0
   9-methyl-3-hydroxy-decanoyl-ACP -> H2O + 9-methyl-trans-dec-2-enoyl-ACP  (cytosol)

235. 9-methyl-trans-dec-2-enoyl-ACP:NADP+ oxidoreductase (A-specific) (rxn05395_c), EC 1.3.1.0
   NADPH + H+ + 9-methyl-trans-dec-2-enoyl-ACP -> NADP + 9-methyl-decanoyl-ACP  (cytosol)

236. 11-methyl-3-oxo-dodecanoyl-ACP:NADP+ oxidoreductase (rxn05397_c), EC 1.1.1.0
   NADPH + H+ + 11-methyl-3-oxo-dodecanoyl-ACP -> NADP + 11-methyl-3-hydroxy-dodecanoyl-ACP  (cytosol)

237. 11-methyl-3-hydroxy-dodecanoyl-ACP hydro-lyase (rxn05398_c), EC 4.2.1.0
   11-methyl-3-hydroxy-dodecanoyl-ACP -> H2O + 11-methyl-trans-dodec-2-enoyl-ACP  (cytosol)

238. 11-methyl-trans-dodec-2-enoyl-ACP:NADP+ oxidoreductase (A-specific) (rxn05399_c), EC 1.3.1.0
   NADPH + H+ + 11-methyl-trans-dodec-2-enoyl-ACP -> NADP + 11-methyl-dodecanoyl-ACP  (cytosol)

239. 11-methyl-dodecanoyl-ACP:malonyl-[acyl-carrier-protein] C-acyltransferase (decarboxylating) (rxn05400_c), EC 2.3.1.0
   Malonyl-acyl-carrierprotein- + 11-methyl-dodecanoyl-ACP -> CO2 + ACP + 13-methyl-3-oxo-tetra-decanoyl-ACP  (cytosol)

240. 13-methyl-3-oxo-tetra-decanoyl-ACP:NADP+ oxidoreductase (rxn05401_c), EC 1.1.1.0
   NADPH + H+ + 13-methyl-3-oxo-tetra-decanoyl-ACP -> NADP + 13-methyl-3-hydroxy-tetra-decanoyl-ACP  (cytosol)

241. 13-methyl-3-hydroxy-tetra-decanoyl-ACP hydro-lyase (rxn05402_c), EC 4.2.1.0
   13-methyl-3-hydroxy-tetra-decanoyl-ACP -> H2O + 13-methyl-trans-tetra-dec-2-enoyl-ACP  (cytosol)

242. 13-methyl-trans-tetra-dec-2-enoyl-ACP:NADP+ oxidoreductase (A-specific) (rxn05403_c), EC 1.3.1.0
   NADPH + H+ + 13-methyl-trans-tetra-dec-2-enoyl-ACP -> NADP + 13-methyl-tetra-decanoyl-ACP  (cytosol)

243. 13-methyl-tetra-decanoyl-ACP:malonyl-[acyl-carrier-protein] C-acyltransferase (decarboxylating) (rxn05404_c), EC 2.3.1.0
   Malonyl-acyl-carrierprotein- + 13-methyl-tetra-decanoyl-ACP -> CO2 + ACP + 15-methyl-3-oxo-hexa-decanoyl-ACP  (cytosol)

244. 15-methyl-3-oxo-hexa-decanoyl-ACP:NADP+ oxidoreductase (rxn05405_c), EC 1.1.1.0
   NADPH + H+ + 15-methyl-3-oxo-hexa-decanoyl-ACP -> NADP + 15-methyl-3-hydroxy-hexa-decanoyl-ACP  (cytosol)

245. 15-methyl-3-hydroxy-hexa-decanoyl-ACP hydro-lyase (rxn05406_c), EC 4.2.1.0
   15-methyl-3-hydroxy-hexa-decanoyl-ACP -> H2O + 15-methyl-trans-hexa-dec-2-enoyl-ACP  (cytosol)

246. 15-methyl-trans-hexa-dec-2-enoyl-ACP:NADP+ oxidoreductase (A-specific) (rxn05407_c), EC 1.3.1.0
   NADPH + H+ + 15-methyl-trans-hexa-dec-2-enoyl-ACP -> NADP + 15-methyl-hexa-decanoyl-ACP  (cytosol)

247. 15-methyl-hexa-decanoyl-ACP:[acyl-carrier-protein] transferase (rxn05454_c), EC 2.3.1.0
   CoA + 2 H+ + 15-methyl-hexa-decanoyl-ACP -> fa11coa + ACP  (cytosol)

248. 14-methyl-3-oxo-hexa-decanoyl-ACP:NADP+ oxidoreductase (rxn05380_c), EC 1.1.1.0
   NADPH + H+ + 14-methyl-3-oxo-hexa-decanoyl-ACP -> NADP + 14-methyl-3-hydroxy-hexa-decanoyl-ACP  (cytosol)

249. 14-methyl-3-hydroxy-hexa-decanoyl-ACP hydro-lyase (rxn05381_c), EC 4.2.1.0
   14-methyl-3-hydroxy-hexa-decanoyl-ACP -> H2O + 14-methyl-trans-hexa-dec-2-enoyl-ACP  (cytosol)

250. 14-methyl-trans-hexa-dec-2-enoyl-ACP:NADP+ oxidoreductase (A-specific) (rxn05382_c), EC 1.3.1.0
   NADPH + H+ + 14-methyl-trans-hexa-dec-2-enoyl-ACP -> NADP + 14-methyl-hexa-decanoyl-ACP  (cytosol)

251. 14-methyl-hexa-decanoyl-ACP:[acyl-carrier-protein] transferase (rxn05452_c), EC 2.3.1.0
   CoA + 2 H+ + 14-methyl-hexa-decanoyl-ACP -> fa12coa + ACP  (cytosol)